One subsystem of AGORA2 Cutibacterium acnes HL083PA1, a genome-scale metabolic model of Cutibacterium acnes HL083PA1, version 2.01: 11 reactions and 18 genes.

1. 3-deoxy-D-arabino-heptulosonate 7-phosphate synthetase, EC 4.1.2.15
   D-Erythrose 4-phosphate + H2O + Phosphoenolpyruvate => 2-Dehydro-3-deoxy-D-arabino-heptonate 7-phosphate + phosphate  (cytosol)
   Genes: unknown gene and HMPREF9585_RS03120 and unknown gene

2. 3-dehydroquinate synthase, EC 4.2.3.4
   2-Dehydro-3-deoxy-D-arabino-heptonate 7-phosphate => 3-Dehydroquinate + phosphate  (cytosol)
   Genes: WP_002517435.1 or WP_002516868.1 or HMPREF9585_RS00970

3. 3-dehydroquinate dehydratase, irreversible, EC 4.2.1.10
   3-Dehydroquinate => 3-Dehydroshikimate + H2O  (cytosol)
   Genes: HMPREF9585_RS11105 or WP_002516132.1

4. shikimate dehydrogenase, EC 1.1.1.25
   3-Dehydroshikimate + H+ + NADPH <=> NADP+ + Shikimate  (cytosol)
   Genes: HMPREF9585_RS00985 or WP_002516773.1

5. shikimate kinase, EC 2.7.1.71
   ATP + Shikimate => ADP + H+ + Shikimate 5-phosphate  (cytosol)
   Genes: 765087.3.2213_1.peg

6. 3-phosphoshikimate 1-carboxyvinyltransferase, EC 2.5.1.19
   Phosphoenolpyruvate + Shikimate 5-phosphate <=> 5-O-(1-Carboxyvinyl)-3-phosphoshikimate + phosphate  (cytosol)
   Genes: 765087.3.2301_6.peg

7. chorismate synthase, EC 4.2.3.5
   5-O-(1-Carboxyvinyl)-3-phosphoshikimate => chorismate + phosphate  (cytosol)
   Genes: 765087.3.2212_9.peg

8. chorismate mutase, EC 5.4.99.5
   chorismate => Prephenate  (cytosol)
   Genes: 765087.3.1679_10.peg

9. L-arogenate:2-oxoglutarate aminotransferase, EC 2.6.1.57
   L-Arogenate + Oxaloacetate <=> L-aspartate + Prephenate  (cytosol)
   Genes: 765087.3.1889_21.peg or 765087.3.1890_21.peg or 765087.3.2183_20.peg or 765087.3.261_17.peg

10. Phenylalanine Transaminase, EC 2.6.1.1, 2.6.1.42, 2.6.1.5, 2.6.1.57, 2.6.1.58, 2.6.1.9
   2-Oxoglutarate + L-phenylalanine <=> L-glutamate + keto-phenylpyruvate  (cytosol)
   Genes: 765087.3.1889_21.peg or 765087.3.1890_21.peg or 765087.3.2183_20.peg or 765087.3.261_17.peg

11. L-Phenylalanine ammonia-lyase
   L-phenylalanine <=> trans-Cinnamate + Ammonium  (cytosol)
   Genes: WP_002518175.1 or HMPREF9585_RS04855

Subsystem: Phenylalanine metabolism